Path2Models BMID000000141267: Lysine degradation
Organism: Hydrogenobacter thermophilus (strain DSM 6534 / IAM 12695 / TK-6)
4 reactions and 1 gene.
The model assigns no subsystems; reactions are grouped by the KEGG pathway of their KEGG reaction, so a group may be only a fragment of its pathway. Arrows are two-way because the pipeline did not curate directions.

reaction | equation | compartment | EC | gene rule | PMID
MNXR8615_i: L-3-Aminobutyryl-CoA ammonia-lyase | NH4(+) + crotonoyl-CoA(4-) <-> L-3-aminobutanoyl-CoA(3-) | intracellular | 4.3.1.14 | - | -
MNXR3345_i: L-Lysine 2,3-aminomutase | L-lysinium(1+) <-> (3S)-3,6-diammoniohexanoate | intracellular | 5.4.3.2 | MetaCyc_GC72_1673_MONOMER | -
MNXR6765_i: (3S)-3,6-Diaminohexanoate 5,6-aminomutase | (3S)-3,6-diammoniohexanoate <-> (3S,5S)-3,5-diammoniohexanoate | intracellular | 5.4.3.3 | - | -
MNXR7279_i: L-erythro-3,5-diaminohexanoate:NAD+ oxidoreductase (deaminating) | H(+) + NADH(2-) + NH4(+) + (5S)-5-amino-3-oxohexanoic acid zwitterion <-> (3S,5S)-3,5-diammoniohexanoate + H2O + NAD(+) | intracellular | 1.4.1.11, 1.4.1.- | - | -